One subsystem of Lactobacillus plantarum strain L31-1 (Tjmoutinho/Lactobacillus), a genome-scale metabolic model of Lactiplantibacillus plantarum: 8 reactions and 13 genes.
The model file names no subsystems; reactions are grouped by the subsystem or pathway that their identifiers have in BiGG, VMH, KEGG or MetaCyc, so a group may be only a fragment of its pathway.

1. (S)-2-Methyl-3-oxopropanoyl-CoA:pyruvate carboxyltransferase, EC 2.1.3.1
   Pyruvate + D-methylmalonyl-CoA <=> Oxaloacetate + Propionyl-CoA  (cytosol)
   Genes: 1590_._150_._peg_._330

2. Malonyl-CoA:pyruvate carboxytransferase, EC 2.1.3.1
   Pyruvate + Malonyl-CoA <=> Acetyl-CoA + Oxaloacetate  (cytosol)
   Genes: 1590_._150_._peg_._330

3. propanoyl-CoA:formate C-propanoyltransferase, EC 2.3.1.-, 2.3.1.54
   CoA + 2-Oxobutyrate <=> Formate + Propionyl-CoA  (cytosol)
   Genes: 1590_._150_._peg_._541

4. propanoyl-CoA:phosphate propanoyltransferase, EC 2.3.1.-, 2.3.1.222, 2.3.1.8
   Phosphate + Propionyl-CoA <=> CoA + Propionyl phosphate  (cytosol)
   Genes: 1590_._150_._peg_._500

5. ATP:propanoate phosphotransferase, EC 2.7.2.1, 2.7.2.15
   ATP + Propionate <=> ADP + Propionyl phosphate  (cytosol)
   Genes: 1590_._150_._peg_._1576 or 1590_._150_._peg_._2189 or 1590_._150_._peg_._2859

6. 3-oxopropanoate:NADP+ oxidoreductase (CoA-malonylating), EC 1.2.1.-, 1.2.1.18, 1.2.1.75
   NADP + CoA + 3-Oxopropanoate <=> NADPH + H+ + Malonyl-CoA  (cytosol)
   Genes: 1590_._150_._peg_._2592

7. Propane-1,3-diol:NAD+ 1-oxidoreductase, EC 1.1.1.1, 1.1.1.202
   NADH + H+ + Propanal <=> NAD + Optal  (cytosol)
   Genes: 1590_._150_._peg_._849

8. 2-Hydroxybutyrate:NAD+ oxidoreductase, EC 1.1.1.27
   NAD + 2-Hydroxybutyrate <=> NADH + H+ + 2-Oxobutyrate  (cytosol)
   Genes: 1590_._150_._peg_._1618 or 1590_._150_._peg_._2761 or 1590_._150_._peg_._371 or 1590_._150_._peg_._661 or 1590_._150_._peg_._958

Genes: 1590_._150_._peg_._330, 1590_._150_._peg_._541, 1590_._150_._peg_._2592, 1590_._150_._peg_._500, 1590_._150_._peg_._1576, 1590_._150_._peg_._2189, 1590_._150_._peg_._2859, 1590_._150_._peg_._849, 1590_._150_._peg_._1618, 1590_._150_._peg_._2761, 1590_._150_._peg_._371, 1590_._150_._peg_._661, 1590_._150_._peg_._958

Subsystem: Propanoate metabolism